One subsystem of filtered-Reactions.tbl (DriesClose/Validation-PaRMMoSaHN), a genome-scale metabolic model of an organism or community that the file does not name: 7 reactions and 1 gene.

- Glycerol-3-phosphate + Menaquinone 7 → Glycerone-phosphate + mql7 in the cytosol. glycerol-3-phosphate dehydrogenase (menaquinone 7) (EC 1.1.5.3), encoded by KDHFCO_05760.
- Glycerol-3-phosphate + Ubiquinone-8 → Glycerone-phosphate + Ubiquinol-8 in the cytosol. sn-glycerol 3-phosphate:ubiquinone-8 oxidoreductase (EC 1.1.5.3), encoded by KDHFCO_05760.
- Glycerol-3-phosphate + Menaquinone 8 → Glycerone-phosphate + Menaquinol 8 in the cytosol. glycerol-3-phosphate dehydrogenase (menaquinone-8) (EC 1.1.5.3), encoded by KDHFCO_05760.
- Glycerol-3-phosphate + 2-Demethylmenaquinone 8 → Glycerone-phosphate + 2-Demethylmenaquinol 8 in the cytosol. anaerobic glycerol-3-phosphate dehydrogenase (EC 1.1.5.3), encoded by KDHFCO_05760.
- Glycerol-3-phosphate + methylmenaquinone 7 → Glycerone-phosphate + methymenaquinol 7 in the cytosol. glycerol-3-phosphate dehydrogenase (methylmenaquinone 7) (EC 1.1.5.3), encoded by KDHFCO_05760.
- Glycerol-3-phosphate + Q → Glycerone-phosphate + QH2 in the cytosol. sn-glycerol 3-phosphate:ubiquinone oxidoreductase (EC 1.1.5.3), encoded by KDHFCO_05760.
- Glycerol-3-phosphate + Chinone → Glycerone-phosphate + Quinol in the cytosol. sn-glycerol 3-phosphate:quinone oxidoreductase (EC 1.1.5.3), encoded by KDHFCO_05760.

Subsystem: glycerol-3-phosphate to fumarate electron transfer